One subsystem of Gut microbiome atlas model msp_0060, a genome-scale metabolic model of Lachnospiraceae bacterium CIM:MAG 844 / Firmicutes bacterium CAG:95 (metagenomic species pangenome msp_0060): 7 reactions.
The model file names no subsystems; reactions are grouped by the subsystem or pathway that their identifiers have in BiGG, VMH, KEGG or MetaCyc, so a group may be only a fragment of its pathway.

reaction | equation | compartment | EC | gene rule | PMID
Isocitrate:NADP+ oxidoreductase (decarboxylating) | NADP + Isocitrate => NADPH + CO2 + 2-Oxoglutarate | cytosol | 1.1.1.42 | - | -
Glutathione:hydrogen-peroxide oxidoreductase | H2O2 + 2 GSH => 2 H2O + Oxidized glutathione | cytosol | 1.11.1.9 | - | -
glutathione hydralase (periplasmic) | H2O + GSH <=> L-Glutamate + Cys-Gly | cytosol | 2.3.2.2, 3.4.11.4 | - | -
membrane alanyl aminopeptidase | H2O + Cys-Gly <=> Glycine + L-Cysteine | cytosol | 3.4.11.2, 3.4.11.1, 3.4.11.23, 3.4.13.3 | - | -
S-adenosylmethioninamine:cadaverine 3-aminopropyltransferase | S-Adenosylmethioninamine + Cadaverine => H+ + 5-Methylthioadenosine + Aminopropylcadaverine | cytosol | 2.5.1.16 | - | -
2'-deoxyribonucleoside-diphosphate:tryparedoxin-disulfide | H2O + 2'-Deoxyribonucleoside diphosphate + Tryparedoxin disulfide => 2 H+ + Ribonucleoside diphosphate + Tryparedoxin | cytosol | 1.17.4.1 | - | -
2'-deoxyribonucleoside-diphosphate:trypanothione-disulfide | TSH + Ribonucleoside diphosphate => H2O + TSST + 2'-Deoxyribonucleoside diphosphate | cytosol | 1.17.4.1 | - | -

Subsystem: Glutathione metabolism